Benzoate degradation in an organism or community that the file does not name
Subsystem of 1496.3132.PATRIC.KEGGprot.bhi (csbl/cdifficile_diet_interactions), a genome-scale metabolic model of an organism or community that the file does not name. It holds 4 reactions and 8 genes.
The model file names no subsystems; reactions are grouped by the subsystem or pathway that their identifiers have in BiGG, VMH, KEGG or MetaCyc, so a group may be only a fragment of its pathway.
Gene identifiers with a prefix, such as pnp:IJ22_48610, appear to be sequence matches in KEGG and can belong to other species.

reaction | equation | compartment | EC | gene rule | PMID
2-Hydroxymuconate-Semialdehyde Formylhydrolase | 2-Hydroxymuconic semialdehyde + H2O → Formate + H+ + Oxopent-4-enoate | cytosol | 3.7.1.9 | pnp:IJ22_48610 | -
2,5-Dihydro-5-oxofuran-2-acetate lyase (decyclizing) | cis,cis-Muconate + H+ ⇌ (+)-Muconolactone | cytosol | 5.5.1.1 | pdx:Psed_0821 | -
4-Carboxymuconolactone carboxy-lyase | 4-Carboxymuconolactone + H+ → CO2 + 3-oxoadipate-enol-lactone | cytosol | 4.1.1.44 | mhu:Mhun_2735 or rsc:RCFBP_11121 | -
4-Carboxymethylbut-3-en-4-olide enol-lactonohydrolase | 3-oxoadipate-enol-lactone + H2O ⇌ 3-Oxoadipate + H+ | cytosol | 3.1.1.24 | mett:CIT01_04380 or prt:AUC31_05655 or play:DNR44_016215 or bcl:ABC1120 | -